Biosynthesis of ansamycins in Bacillus thuringiensis subsp. konkukian (strain 97-27)
Subsystem of Path2Models BMID000000141862, a genome-scale metabolic model of Bacillus thuringiensis subsp. konkukian (strain 97-27). It holds 1 reaction and 2 genes.
The model assigns no subsystems; reactions are grouped by the KEGG pathway of their KEGG reaction, so a group may be only a fragment of its pathway. Arrows are two-way because the pipeline did not curate directions.

1. sedoheptulose-7-phosphate:D-glyceraldehyde-3-phosphate glycolaldehydetransferase (MNXR60191_i), EC 2.2.1.-, 2.2.1.1
   sedoheptulose 7-phosphate(2-) + 1-deoxy-1-imino-D-erythrose 4-phosphate ⇌ 3-amino-3-deoxy-D-fructose 6-phosphate + D-ribose 5-phosphate  (intracellular)
   Genes: BT9727_3165 or BT9727_3436